Lactobacillus johnsonii strain An197 (Tjmoutinho/Lactobacillus): genome-scale metabolic model of Lactobacillus johnsonii
File 33959.305.xml in the GitHub repository Tjmoutinho/Lactobacillus.

The model has 847 reactions, 924 metabolites and 377 genes. Metabolites by compartment: cytosol 834, extracellular 90.
The model file names no subsystems; reactions are grouped by the subsystem or pathway that their identifiers have in BiGG, VMH, KEGG or MetaCyc, so a group may be only a fragment of its pathway.

Subsystems (reactions, genes):
- Reactions with no subsystem: 259, 175
- Transport: 92, 52
- Exchange and demand reactions: 91, 0
- Pyrimidine metabolism: 36, 34
- Purine metabolism: 35, 25
- Glycolysis / Gluconeogenesis: 18, 24
- Porphyrin and chlorophyll metabolism: 15, 2
- Amino sugar and nucleotide sugar metabolism: 14, 11
- Pentose phosphate pathway: 13, 14
- Pantothenate and CoA biosynthesis: 9, 4
- Alanine, aspartate and glutamate metabolism: 9, 8
- Galactose metabolism: 9, 12
- Terpenoid backbone biosynthesis: 9, 9
- Starch and sucrose metabolism: 8, 7
- Glycerophospholipid metabolism: 8, 7
- One carbon pool by folate: 8, 6
- Nicotinate and nicotinamide metabolism: 8, 7
- Peptidoglycan biosynthesis: 7, 4
- Pyruvate metabolism: 7, 9
- Pentose and glucuronate interconversions: 7, 8
- Ubiquinone and other terpenoid-quinone biosynthesis: 7, 1
- Primary bile acid biosynthesis: 6, 2
- Glycine, serine and threonine metabolism: 6, 6
- Fatty acid elongation: 6, 1
- Fructose and mannose metabolism: 6, 7
- Anthocyanin biosynthesis: 6, 1
- Thiamine metabolism: 6, 5
- Streptomycin biosynthesis: 5, 6
- Propanoate metabolism: 5, 8
- Vitamin B6 metabolism: 5, 2
- Sphingolipid metabolism: 4, 3
- Cysteine and methionine metabolism: 4, 6
- Atrazine degradation: 4, 4
- Retinol metabolism: 4, 2
- Histidine metabolism: 4, 4
- Tyrosine metabolism: 4, 3
- Tryptophan metabolism: 3, 1
- Citrate cycle (TCA cycle): 3, 2
- Arginine and proline metabolism: 3, 2
- Lysine biosynthesis: 3, 0
- Drug metabolism - cytochrome P450: 3, 1
- Glutathione metabolism: 3, 3
- Valine, leucine and isoleucine degradation: 3, 1
- D-Glutamine and D-glutamate metabolism: 3, 2
- Methane metabolism: 2, 4
- Ascorbate and aldarate metabolism: 2, 2
- Taurine and hypotaurine metabolism: 2, 3
- Phenylalanine metabolism: 2, 2
- Fatty Acid Degradation: 2, 2
- Steroid biosynthesis: 2, 1
- Riboflavin metabolism: 2, 1
- Carbon fixation in photosynthetic organisms: 2, 2
- Ether lipid metabolism: 2, 1
- Chloroalkane and chloroalkene degradation: 2, 1
- Naphthalene degradation: 2, 1
- D-Alanine metabolism: 2, 2
- Carotenoid biosynthesis: 2, 2
- Glycosphingolipid biosynthesis - ganglio series: 2, 2
- Benzoate degradation: 2, 1
- Folate biosynthesis: 2, 1
- Fatty acid biosynthesis: 2, 0
- superpathway of chorismate metabolism: 2, 0
- glycine betaine biosynthesis IV (from glycine): 2, 0
- (aminomethyl)phosphonate degradation: 1, 1
- beta-Alanine metabolism: 1, 1
- Phosphonate and phosphinate metabolism: 1, 1
- pyruvate fermentation to opines: 1, 1
- L-proline biosynthesis II (from arginine): 1, 3
- poly(ribitol phosphate) wall teichoic acid biosynthesis I (B. subtilis): 1, 1
- fructan biosynthesis: 1, 1
- glycerol degradation I: 1, 1
- citrate lyase activation: 1, 1
- Inositol phosphate metabolism: 1, 1
- Clavulanic acid biosynthesis: 1, 1
- Synthesis and degradation of ketone bodies: 1, 1
- succinoglycan biosynthesis: 1, 1
- Lysine degradation: 1, 0
- Flavone and flavonol biosynthesis: 1, 1
- Butanoate metabolism: 1, 1
- rubber biosynthesis: 1, 1
- Nitrogen metabolism: 1, 1
- sophoraflavanone G biosynthesis: 1, 1
- heterolactic fermentation: 1, 1
- ATP biosynthesis: 1, 5
- Lipopolysaccharide biosynthesis: 1, 1
- superpathway of methylglyoxal degradation: 1, 1
- aerobic respiration I (cytochrome c): 1, 1
- dibenzothiophene desulfurization: 1, 1
- lactose degradation II: 1, 1
- Cyanoamino acid metabolism: 1, 1
- ophiobolin F biosynthesis: 1, 1
- Metabolism of xenobiotics by cytochrome P450: 1, 1
- Glycerolipid metabolism: 1, 1
- Drug metabolism - other enzymes: 1, 2
- C5-Branched dibasic acid metabolism: 1, 1
- sedoheptulose bisphosphate bypass: 1, 3
- Glyoxylate and dicarboxylate metabolism: 1, 1
- pentose phosphate pathway (oxidative branch) I: 1, 1
- superpathway of pentose and pentitol degradation: 1, 1
- TCA cycle VII (acetate-producers): 1, 0
- L-leucine degradation I: 1, 0
- L-isoleucine degradation I: 1, 0
- enterobacterial common antigen biosynthesis: 1, 0
- Valine, leucine and isoleucine biosynthesis: 1, 0

Biomass reaction GramPositiveBiomass auto biomass: 41.2914 ATP + 0.00793966 NAD + 0.00793966 NADP + 0.00793966 CoA + 0.00793966 FAD + 0.00793966 Pyridoxal phosphate + 0.00793966 S-Adenosyl-L-methionine + 0.261005 L-Glutamate + 0.00793966 Heme + 0.00793966 Mn2+ + 0.409331 Glycine + 0.00793966 Zn2+ + 0.267561 L-Alanine + 0.0424026 GTP + 0.323695 L-Lysine + 0.148326 L-Aspartate + 0.00793966 GSH + 0.00793966 Sulfate + 0.193398 L-Arginine + 0.0261242 CTP + 0.261005 L-Glutamine + 0.216753 L-Serine + 0.00793966 TPP + 0.00793966 Cu2+ + 0.113498 L-Methionine + 0.0282247 UTP + 0.00793966 Ca2+ + 0.0544956 L-Tryptophan + 0.176189 L-Phenylalanine + 41.257 H+ + 0.11104 L-Tyrosine + 0.056954 L-Cysteine + 0.00793966 Tetrahydrofolate + 0.00793966 Cl- + 0.34746 L-Leucine + 0.0175753 dATP + 0.00793966 Putrescine + 0.0819482 L-Histidine + 0.161028 L-Proline + 0.148326 L-Asparagine + 0.00793966 Co2+ + 0.307716 L-Valine + 0.186842 L-Threonine + 0.00793966 Calomide + 0.00793966 10-Formyltetrahydrofolate + 0.00793966 K+ + 0.00793966 Riboflavin + 0.00930236 dGTP + 0.00793966 Mg + 0.00793966 Spermidine + 0.270429 L-Isoleucine + 0.00793966 5-Methyltetrahydrofolate + 0.00930236 dCTP + 0.0175753 TTP + 0.00793966 Siroheme + 0.00180606 Bactoprenyl diphosphate + 0.00793966 Fe2+ + 0.00793966 fe3 + 0.00180606 tcam + 0.00793966 ACP + 0.00793966 2-Demethylmenaquinone 8 + 0.00793966 Menaquinone 8 + 0.00858713 phosphatidylethanolamine dioctadecanoyl + 0.00858713 Phosphatidylglycerol dioctadecanoyl + 0.00793966 Ubiquinone-8 + 0.00180606 Peptidoglycan polymer (n subunits) + 0.00180606 glycerol teichoic acid (n=45), linked, unsubstituted + 0.00180606 glycerol teichoic acid (n=45), linked, D-ala substituted + 0.00180606 glycerol teichoic acid (n=45), linked, glucose substituted + 0.00858713 Diisoheptadecanoylphosphatidylethanolamine + 0.00858713 Dianteisoheptadecanoylphosphatidylethanolamine + 0.00858713 Diisoheptadecanoylphosphatidylglycerol + 0.00858713 Dianteisoheptadecanoylphosphatidylglycerol + 0.00180606 Stearoyllipoteichoic acid (n=24), linked, unsubstituted + 0.00180606 Isoheptadecanoyllipoteichoic acid (n=24), linked, unsubstituted + 0.00180606 Anteisoheptadecanoyllipoteichoic acid (n=24), linked, unsubstituted + 0.00180606 Stearoyllipoteichoic acid (n=24), linked, glucose substituted + 0.00180606 Isoheptadecanoyllipoteichoic acid (n=24), linked, glucose substituted + 0.00180606 Anteisoheptadecanoyllipoteichoic acid (n=24), linked, glucose substituted + 0.00180606 Stearoyllipoteichoic acid (n=24), linked, N-acetyl-D-glucosamine + 0.00180606 Isoheptadecanoyllipoteichoic acid (n=24), linked, N-acetyl-D-glucosamine + 0.00180606 Anteisoheptadecanoyllipoteichoic acid (n=24), linked, N-acetyl-D-glucosamine + 0.00180606 Stearoyllipoteichoic acid (n=24), linked, D-alanine substituted + 0.00180606 Isoheptadecanoyllipoteichoic acid (n=24), linked, D-alanine substituted + 0.00180606 Anteisoheptadecanoyllipoteichoic acid (n=24), linked, D-alanine substituted + 0.00858713 Stearoylcardiolipin (B. subtilis) + 0.00858713 Isoheptadecanoylcardiolipin (B. subtilis) + 0.00858713 Anteisoheptadecanoylcardiolipin (B. subtilis) + Protein biosynthesis + DNA replication + RNA transcription => 45.354 H2O + 41.257 ADP + 41.2491 Phosphate + 0.184902 PPi + 0.00793966 Dimethylbenzimidazole + 0.00793966 Cobinamide + Biomass + 0.00793966 apo-ACP + 0.00722423 Peptidoglycan polymer (n-1 subunits)